O-Antigen repeat unit biosynthesis - Salmonella enterica subsp. enterica serovar Typhimurium 14028S
KEGG pathway seo00542
Organism: Salmonella enterica subsp. enterica serovar Typhimurium 14028S (Prokaryotes > Bacteria > Enterobacteria > Salmonella)
The steps and any description are KEGG's general ones. This genome's genes are matched to them by orthology.
Class: Metabolism > Glycan biosynthesis and metabolism

[Genes]
rfe (STM14_4716): undecaprenyl-phosphate N-acetylglucosaminyltransferase [K02851; EC 2.7.8.33, 2.7.8.35]
